Cardiolipin Biosynthesis CL(10:0/i-22:0/25:0/a-25:0) (SMP0182401, PW184093)

Organism: Homo sapiens
Category: Metabolite Pathway / Metabolic

Summary:
Cardiolipin (CL) is an important component of the inner mitochondrial membrane where it constitutes about 20% of the total lipid composition. It is essential for the optimal function of numerous enzymes that are involved in mitochondrial energy metabolism (Wikipedia). Cardiolipin biosynthesis occurs mainly in the mitochondria, but there also exists an alternative synthesis route for CDP-diacylglycerol that takes place in the endoplasmic reticulum. This second route may supplement this pathway. All membrane-localized enzymes are coloured dark green in the image. First, dihydroxyacetone phosphate (or glycerone phosphate) from glycolysis is used by the cytosolic enzyme glycerol-3-phosphate dehydrogenase [NAD(+)] to synthesize sn-glycerol 3-phosphate. Second, the mitochondrial outer membrane enzyme glycerol-3-phosphate acyltransferase esterifies an acyl-group to the sn-1 position of sn-glycerol 3-phosphate to form 1-acyl-sn-glycerol 3-phosphate (lysophosphatidic acid or LPA). Third, the enzyme 1-acyl-sn-glycerol-3-phosphate acyltransferase converts LPA into phosphatidic acid (PA or 1,2-diacyl-sn-glycerol 3-phosphate) by esterifying an acyl-group to the sn-2 position of the glycerol backbone. PA is then transferred to the inner mitochondrial membrane to continue cardiolipin synthesis. Fourth, magnesium-dependent phosphatidate cytidylyltransferase catalyzes the conversion of PA into CDP-diacylglycerol. Fifth, CDP-diacylglycerol--glycerol-3-phosphate 3-phosphatidyltransferase synthesizes phosphatidylglycerophosphate (PGP). Sixth, phosphatidylglycerophosphatase and protein-tyrosine phosphatase dephosphorylates PGP to form phosphatidylglycerol (PG). Last, cardiolipin synthase catalyzes the synthesis of cardiolipin by transferring a phosphatidyl group from a second CDP-diacylglycerol to PG. It requires a divalent metal cation cofactor.

References:
PMID 16678169, PMID 21173190, PMID 22409430, PMID 18238778, PMID 16460752, PMID 24549054, PMID 7772607, PMID 14702039, PMID 17974005